Generated from BioCyc Pathway/Genome Database (SystemsBioinformatics/pub-data): crotonate fermentation (to acetate and cyclohexane carboxylate)
Organism: an organism or community that the file does not name
14 reactions and 16 genes.
The model file names no subsystems; reactions are grouped by the subsystem or pathway that their identifiers have in BiGG, VMH, KEGG or MetaCyc, so a group may be only a fragment of its pathway.

1. rxn03872 (RXN-15013)
   3-hydroxypimeloyl-CoA + H+ -> 2-hydroxy-6-oxocyclohexane-1-carbonyl-CoA + H2O  (CCO-CYTOSOL)
   Note: BIOCYC: RXN-15013

2. 6-oxocyclohex-1-ene-1-carbonyl-CoA hydro-lyase (2-hydroxy-6-oxocyclohexane-1-carbonyl-CoA-forming) (RXN-15012)
   2-hydroxy-6-oxocyclohexane-1-carbonyl-CoA -> 6-oxocyclohex-1-ene-1-carbonyl-CoA + H2O  (CCO-CYTOSOL)
   Note: BIOCYC: RXN-15012

3. rxn03863 (HADTHAUERA-RXN), EC 1.1.1.368
   6-hydroxycyclohex-1-ene-1-carbonyl-CoA + NAD+ <-> 6-oxocyclohex-1-ene-1-carbonyl-CoA + NADH + H+  (CCO-CYTOSOL)
   Note: BIOCYC: HADTHAUERA-RXN

4. RXN-15010, EC 3.1.2.-
   cyclohexane-1-carbonyl-CoA + H2O -> cyclohexane-1-carboxylate + CoA + H+  (CCO-CYTOSOL)
   Note: BIOCYC: RXN-15010

5. 1.1.1.259-RXN (_1.1.1.259-RXN)
   3-hydroxypimeloyl-CoA + NAD+ <-> 3-oxopimeloyl-CoA + NADH + H+  (CCO-CYTOSOL)
   Note: BIOCYC: 1.1.1.259-RXN

6. dicarboxylate 3oxoacyl-coa thiolase (c7:0) (RXN-8032), EC 2.3.1.-
   3-oxopimeloyl-CoA + CoA <-> glutaryl-CoA + acetyl-CoA  (CCO-CYTOSOL)
   Note: BIOCYC: RXN-8032

7. RXN-15008, EC 2.8.3.-
   crotonate + acetyl-CoA -> crotonyl-CoA + acetate  (CCO-CYTOSOL)
   Note: BIOCYC: RXN-15008

8. Glutaconyl-1-CoA carboxy-lyase (GLUTACONYL-COA-DECARBOXYLASE-RXN), EC 4.1.1.70
   (E)-glutaconyl-CoA + H+ <-> crotonyl-CoA + CO2  (CCO-CYTOSOL)
   Genes: BP1537
   Note: BIOCYC: GLUTACONYL-COA-DECARBOXYLASE-RXN

9. (S)-3-Hydroxybutanoyl-CoA hydro-lyase (RXN-11667), EC 4.2.1.150
   crotonyl-CoA + H2O -> (S)-3-hydroxybutanoyl-CoA  (CCO-CYTOSOL)
   Genes: (BP3304) or (BP3277) or (BP3198) or (BP2677) or (BP2550) or (BP1808) or (BP1782) or (BP1702) or (BP0669) or (BP0635) or (BP0417) or (BP0309) or (BP0145) or (BP0029)
   Note: BIOCYC: RXN-11667

10. (S)-3-Hydroxybutanoyl-CoA:NAD+ oxidoreductase (RXN-11662), EC 1.1.1.35
   (S)-3-hydroxybutanoyl-CoA + NAD+ <-> acetoacetyl-CoA + NADH + H+  (CCO-CYTOSOL)
   Genes: BP1917
   Note: BIOCYC: RXN-11662

11. glutaryl-CoA dehydrogenase (GLUTARYL-COA-DEHYDROG-RXN)
   glutaryl-CoA + an oxidized electron-transfer flavoprotein + H+ <-> (E)-glutaconyl-CoA + a reduced electron-transfer flavoprotein  (CCO-CYTOSOL)
   Genes: BP1537
   Note: BIOCYC: GLUTARYL-COA-DEHYDROG-RXN

12. R265-RXN, EC 1.3.8.10
   cyclohex-1-ene-1-carbonyl-CoA + an oxidized electron-transfer flavoprotein + H+ <-> cyclohex-1,5-diene-1-carbonyl-CoA + a reduced electron-transfer flavoprotein  (CCO-CYTOSOL)
   Note: BIOCYC: R265-RXN

13. 4.2.1.100-RXN (_4.2.1.100-RXN)
   6-hydroxycyclohex-1-ene-1-carbonyl-CoA <-> cyclohex-1,5-diene-1-carbonyl-CoA + H2O  (CCO-CYTOSOL)
   Note: BIOCYC: 4.2.1.100-RXN

14. R282-RXN, EC 1.3.8.11
   cyclohexane-1-carbonyl-CoA + an oxidized electron-transfer flavoprotein + H+ <-> cyclohex-1-ene-1-carbonyl-CoA + a reduced electron-transfer flavoprotein  (CCO-CYTOSOL)
   Note: BIOCYC: R282-RXN